MAG1 (Sahak212/metabolic_models): guanosine deoxyribonucleotides de novo biosynthesis II
Organism: an organism or community that the file does not name
12 reactions and 1 gene.

- ATP + 2'-Deoxy-5-hydroxymethylcytidine-5'-diphosphate ⇌ ADP + 2'-Deoxy-5-hydroxymethylcytidine-5'-triphosphate in the cytosol. ATP:2'-deoxy-5-hydroxymethylcytidine-5'-diphosphate phosphotransferase (EC 2.7.4.6), encoded by gnl_Prokka_MAG1_2_2470570_2470124.
- ATP + UDP ⇌ ADP + UTP in the cytosol. ATP:UDP phosphotransferase (EC 2.7.4.6), encoded by gnl_Prokka_MAG1_2_2470570_2470124.
- ATP + GDP ⇌ ADP + GTP in the cytosol. ATP:GDP phosphotransferase (EC 2.7.4.6), encoded by gnl_Prokka_MAG1_2_2470570_2470124.
- ATP + NDP ⇌ ADP + NTP in the cytosol. ATP:nucleoside-diphosphate phosphotransferase (EC 2.7.4.6), encoded by gnl_Prokka_MAG1_2_2470570_2470124.
- ATP + CDP ⇌ ADP + CTP in the cytosol. ATP:CDP phosphotransferase (EC 2.7.4.6), encoded by gnl_Prokka_MAG1_2_2470570_2470124.
- ATP + IDP ⇌ ADP + ITP in the cytosol. ATP:IDP phosphotransferase (EC 2.7.4.6), encoded by gnl_Prokka_MAG1_2_2470570_2470124.
- ATP + dADP ⇌ ADP + dATP in the cytosol. ATP:dADP phosphotransferase (EC 2.7.4.6), encoded by gnl_Prokka_MAG1_2_2470570_2470124.
- ATP + dGDP ⇌ ADP + dGTP in the cytosol. ATP:dGDP phosphotransferase (EC 2.7.4.6), encoded by gnl_Prokka_MAG1_2_2470570_2470124.
- ATP + dTDP ⇌ ADP + TTP in the cytosol. ATP:dTDP phosphotransferase (EC 2.7.4.6), encoded by gnl_Prokka_MAG1_2_2470570_2470124.
- ATP + dCDP ⇌ ADP + dCTP in the cytosol. ATP:dCDP phosphotransferase (EC 2.7.4.6), encoded by gnl_Prokka_MAG1_2_2470570_2470124.
- ATP + dUDP ⇌ ADP + dUTP in the cytosol. ATP:dUDP phosphotransferase (EC 2.7.4.6), encoded by gnl_Prokka_MAG1_2_2470570_2470124.
- ATP + dIDP ⇌ ADP + dITP in the cytosol. ATP:dIDP phosphotransferase (EC 2.7.4.6), encoded by gnl_Prokka_MAG1_2_2470570_2470124.